Cardiolipin Biosynthesis CL(16:1(9Z)/18:1(9Z)/14:0/18:1(9Z)) (SMP0670392)

Organism: Escherichia coli (strain UTI89 / UPEC)
Category: Metabolite Pathway / Metabolic
Propagated by homology from SMP0641493

Description
Phospholipids are membrane components in E. coli. The major phospholipids of E. coli are phosphatidylethanolamine, phosphatidylglycerol, and cardiolipin. All phospholipids contain sn-glycerol-3-phosphate esterified with fatty acids at the sn-1 and sn-2 positions. The reaction starts from a glycerone phosphate (dihydroxyacetone phosphate) produced in glycolysis. The glycerone phosphate is transformed into an sn-glycerol 3-phosphate (glycerol 3 phosphate) by NADPH-driven glycerol-3-phosphate dehydrogenase. sn-Glycerol 3-phosphate is transformed to a 1-acyl-sn-glycerol 3-phosphate (lysophosphatidic acid). This can be achieved by an sn-glycerol-3-phosphate acyltransferase that interacts either with a long-chain acyl-CoA or with an acyl-[acp]. The 1-acyl-sn-glycerol 3-phosphate is transformed into a 1,2-diacyl-sn-glycerol 3-phosphate (phosphatidic acid) through a 1-acylglycerol-3-phosphate O-acyltransferase. This compound is then converted into a CPD-diacylglycerol through a CTP phosphatidate cytididyltransferase. CPD-diacylglycerol can be transformed either into an L-1-phosphatidylserine or an L-1-phosphatidylglycerol-phosphate through a phosphatidylserine synthase or a phosphatidylglycerophosphate synthase, respectively. The L-1-phosphatidylserine transforms into L-1-phosphatidylethanolamine through a phosphatidylserine decarboxylase. On the other hand, L-1-phosphatidylglycerol-phosphate gets transformed into an L-1-phosphatidyl-glycerol through a phosphatidylglycerophosphatase. These 2 products combine to produce a cardiolipin and an ethanolamine. The L-1 phosphatidyl-glycerol can also interact with cardiolipin synthase resulting in a glycerol and a cardiolipin.